gmx (ericamanga/SoybeanSeedModel): Reactions with no subsystem (part 6 of 15)
Organism: an organism or community that the file does not name
2668 reactions and 6126 genes.

- S-adenosyl-L-methionine + 2-methyl-6-phytyl-1,4-benzoquinol => H+ + S-adenosyl-L-homocysteine + 2,3-dimethyl-6-phytyl-1,4-benzoquinol in the cytosol. RXN-2542, encoded by GLYMA.12G103300 or GLYMA.06G301100 or GLYMA.02G002000 or GLYMA.10G178600 or GLYMA.10G030600 or GLYMA.20G211500 or GLYMA.02G143700.
- gamma;-tocopherol <=> 2,3-dimethyl-6-phytyl-1,4-benzoquinol in the cytosol. RXN-2543, encoded by GLYMA.04G082500 or GLYMA.06G084100 or GLYMA.04G082300.
- S-adenosyl-L-methionine + delta;-tocopherol => H+ + S-adenosyl-L-homocysteine + beta;-tocopherol in the cytosol. RXN-2562, encoded by GLYMA.06G283500 or GLYMA.04G243900 or GLYMA.12G014200 or GLYMA.09G222800 or GLYMA.12G014300.
- S-adenosyl-L-methionine + 2-methyl-6-all-trans-nonaprenyl-1,4-benzoquinol => H+ + S-adenosyl-L-homocysteine + plastoquinol-9 in the cytosol. RXN-2762, encoded by GLYMA.12G103300 or GLYMA.06G301100 or GLYMA.02G002000 or GLYMA.10G178600 or GLYMA.10G030600 or GLYMA.20G211500 or GLYMA.02G143700.
- S-adenosyl-L-methionine + daidzein => H+ + S-adenosyl-L-homocysteine + isoformononetin in the cytosol. RXN-3481, encoded by GLYMA.08G246900 or GLYMA.10G176700 or GLYMA.18G269600 or GLYMA.18G267900 or GLYMA.08G248000 or GLYMA.08G247000 or GLYMA.20G213500 or GLYMA.18G267500 or GLYMA.10G176500 or GLYMA.10G176600 or GLYMA.20G213600.
- S-adenosyl-L-methionine + isoliquiritigenin => H+ + S-adenosyl-L-homocysteine + 2'-O-methylisoliquiritigenin in the cytosol. RXN-3501, encoded by GLYMA.09G281900 or GLYMA.20G176100 or GLYMA.20G003500 or GLYMA.11G150800 or GLYMA.18G263700 or GLYMA.09G281800 or GLYMA.10G215700 or GLYMA.20G003600 or GLYMA.20G003700.
- S-adenosyl-L-methionine + daidzein => H+ + S-adenosyl-L-homocysteine + formononetin in the cytosol. diadzein 4'-O-methyltransferase, no gene assigned.
- H+ + NADPH + oxygen + formononetin => NADP+ + H2O + 2-hydroxyformononetin in the cytosol. ISOFLAVONE-2-HYDROXYLASE-RXN, encoded by GLYMA.02G067900 or GLYMA.08G089500.
- H+ + NADPH + 2-hydroxyformononetin => NADP+ + (3R)-vestitone in the cytosol. RXN-3562, encoded by GLYMA.01G172600 or GLYMA.01G211800 or GLYMA.11G070600 or GLYMA.20G027800 or GLYMA.11G070500 or GLYMA.01G172900 or GLYMA.01G101300 or GLYMA.11G116900 or GLYMA.12G042700 or GLYMA.11G095400.
- H+ + NADPH + (3R)-vestitone => NADP+ + 4'-methoxyisoflavan-2',4,7-triol in the cytosol. RXN-3601, encoded by GLYMA.09G269400 or GLYMA.12G238200 or GLYMA.09G269600 or GLYMA.13G203900 or GLYMA.18G220600 or GLYMA.09G269500 or GLYMA.12G237900 or GLYMA.12G238100 or GLYMA.18G220500 or GLYMA.13G203800.
- 4'-methoxyisoflavan-2',4,7-triol => H2O + (-)-medicarpin in the cytosol. medicarpin synthase, no gene assigned.
- UDP-alpha;-D-glucose + (-)-medicarpin => H+ + UDP + (-)-medicarpin-3-O-glucoside in the cytosol. RXN-4201, no gene assigned.
- malonyl-CoA + (-)-medicarpin-3-O-glucoside => coenzyme A + (-)-medicarpin-3-O-glucoside-6''-malonate in the cytosol. RXN-4204, no gene assigned.
- H2O + (-)-medicarpin-3-O-glucoside-6''-malonate => H+ + malonate + (-)-medicarpin-3-O-glucoside in the cytosol. RXN-4206, no gene assigned.
- H2O + (-)-medicarpin-3-O-glucoside => beta;-D-glucose + (-)-medicarpin in the cytosol. RXN-4207, no gene assigned.
- H+ + NADPH + oxygen + formononetin => NADP+ + H2O + calycosin in the cytosol. Isoflavone 3'-hydroxylase, encoded by GLYMA.16G149200 or GLYMA.15G156300 or GLYMA.16G149400.
- H+ + NADPH + oxygen + calycosin => NADP+ + 2 H2O + pseudobaptigenin in the cytosol. RXN-3763, no gene assigned.
- H+ + NADPH + oxygen + pseudobaptigenin => NADP+ + H2O + 2'-hydroxypseudobaptigenin in the cytosol. RXN-3765, encoded by GLYMA.08G089400 or GLYMA.11G051800 or GLYMA.01G190400 or GLYMA.09G049200 or GLYMA.09G049100 or GLYMA.15G156100 or GLYMA.16G149300 or GLYMA.09G049600 or GLYMA.11G093100 or GLYMA.09G048700 or GLYMA.09G048800 or GLYMA.09G049300 or GLYMA.09G048900 or GLYMA.02G067900 or GLYMA.08G089500.
- H+ + NADPH + 2'-hydroxypseudobaptigenin => NADP+ + (-)-sophorol in the cytosol. RXN-3766, no gene assigned.
- H+ + NADPH + (-)-sophorol => NADP+ + (3R)-3-(6-hydroxy-2H-1,3-benzodioxol-5-yl)-3,4-dihydro-2H-1-benzopyran-4,7-diol in the cytosol. RXN-3768, no gene assigned.
- (3R)-3-(6-hydroxy-2H-1,3-benzodioxol-5-yl)-3,4-dihydro-2H-1-benzopyran-4,7-diol => H2O + (-)-maackiain in the cytosol. RXN-13700, no gene assigned.
- (-)-maackiain => (+)-maackiain in the cytosol. RXN-2054, no gene assigned.
- H+ + NADPH + oxygen + (+)-maackiain => NADP+ + H2O + (+)-6a-hydroxymaackiain in the cytosol. RXN-4561, no gene assigned.
- S-adenosyl-L-methionine + (+)-6a-hydroxymaackiain => H+ + S-adenosyl-L-homocysteine + (+)-pisatin in the cytosol. (+)-6a-hydroxymaackiain 3-O-methyltransferase, encoded by GLYMA.13G173800.
- UDP-alpha;-D-glucose + (-)-maackiain => H+ + UDP + (-)-maackiain-3-O-glucoside in the cytosol. RXN-4319, no gene assigned.
- malonyl-CoA + (-)-maackiain-3-O-glucoside => coenzyme A + (-)-maackiain-3-O-glucoside-6''-malonate in the cytosol. RXN-4320, no gene assigned.
- H2O + (-)-maackiain-3-O-glucoside-6''-malonate => H+ + malonate + (-)-maackiain-3-O-glucoside in the cytosol. RXN-4321, no gene assigned.
- H2O + (-)-maackiain-3-O-glucoside => beta;-D-glucose + (-)-maackiain in the cytosol. (-)-maackiain-3-O-glucoside beta;-glucosidase, no gene assigned.
- UDP-alpha;-D-glucose + formononetin => H+ + UDP + ononin in the cytosol. RXN-4761, no gene assigned.
- malonyl-CoA + ononin => coenzyme A + formononetin-7-O-glucoside-6''-malonate in the cytosol. RXN-4762, no gene assigned.
- H2O + formononetin-7-O-glucoside-6''-malonate => H+ + malonate + ononin in the cytosol. RXN-4763, no gene assigned.
- H2O + ononin => beta;-D-glucose + formononetin in the cytosol. RXN-4764, no gene assigned.
- S-adenosyl-L-methionine + 2,4',7-trihydroxyisoflavanone => H+ + S-adenosyl-L-homocysteine + (2R,3S)-2,7-dihydroxy-4'-methoxyisoflavanone in the cytosol. 2,7,4'-trihydroxyisoflavanone 4'-O-methyltransferase, encoded by GLYMA.13G173800 or GLYMA.13G173300 or GLYMA.13G173600 or GLYMA.15G220700.
- (2R,3S)-2,7-dihydroxy-4'-methoxyisoflavanone => H2O + formononetin in the cytosol. RXN-3625, encoded by GLYMA.01G239500 or GLYMA.07G138600 or GLYMA.10G250300 or GLYMA.20G143400 or GLYMA.02G134100 or GLYMA.10G250200 or GLYMA.01G239400 or GLYMA.01G239300.
- S-adenosyl-L-methionine + cycloartenol => H+ + S-adenosyl-L-homocysteine + 24-methylenecycloartanol in the cytosol. RXN-4021, no gene assigned.
- H+ + NADH + oxygen + 24-methylenecycloartanol => NAD + H2O + 4alpha;-hydroxymethyl,4beta;,14alpha;-dimethyl-9beta;,19-cyclo-5alpha;-ergost-24(241)-en-3beta;-ol in the cytosol. RXN-11926, no gene assigned.
- H+ + NADH + oxygen + 4alpha;-hydroxymethyl,4beta;,14alpha;-dimethyl-9beta;,19-cyclo-5alpha;-ergost-24(241)-en-3beta;-ol => NAD + 2 H2O + 4alpha;-formyl,4beta;,14alpha;-dimethyl-9beta;,19-cyclo-5alpha;-ergost-24(241)-en-3beta;-ol in the cytosol. RXN-11925, no gene assigned.
- NADH + oxygen + 4alpha;-formyl,4beta;,14alpha;-dimethyl-9beta;,19-cyclo-5alpha;-ergost-24(241)-en-3beta;-ol => NAD + H2O + 4alpha;-carboxy-4beta;,14alpha;-dimethyl-9beta;,19-cyclo-5alpha;-ergost-24(241)-en-3beta;-ol in the cytosol. RXN-11927, no gene assigned.
- NAD + 4alpha;-carboxy-4beta;,14alpha;-dimethyl-9beta;,19-cyclo-5alpha;-ergost-24(241)-en-3beta;-ol => NADH + CO2 + cycloeucalenone in the cytosol. RXN-11928, encoded by GLYMA.07G107800 or GLYMA.06G058200 or GLYMA.03G002500 or GLYMA.07G143400 or GLYMA.12G159100 or GLYMA.14G223900 or GLYMA.17G262100.
- H+ + NADPH + cycloeucalenone => NADP+ + cycloeucalenol in the cytosol. RXN-11929, no gene assigned.
- cycloeucalenol => obtusifoliol in the cytosol. CYCLOEUCALENOL-CYCLOISOMERASE-RXN, encoded by GLYMA.06G171500 or GLYMA.04G194500.
- 2 H+ + 3 NADPH + 3 oxygen + obtusifoliol => 3 NADP+ + 4 H2O + 4alpha;-methyl-5alpha;-ergosta-8,14,24(28)-trien-3beta;-ol + Formate in the cytosol. 1.14.13.70-RXN, encoded by GLYMA.03G115300 or GLYMA.07G110900 or GLYMA.07G229800 or GLYMA.12G184700 or GLYMA.11G183400 or GLYMA.01G049100 or GLYMA.12G089100 or GLYMA.16G152200 or GLYMA.02G070900 or GLYMA.13G316600 or GLYMA.02G108500 or GLYMA.09G017300 or GLYMA.20G035300 or GLYMA.19G040300.
- H+ + NADPH + 4alpha;-methyl-5alpha;-ergosta-8,14,24(28)-trien-3beta;-ol => NADP+ + 4alpha;-methyl-5alpha;-ergosta-8,24-dien-3beta;-ol in the cytosol. 4alpha;-methyl-5alpha;-ergosta-8,14,24(28)-trien-3beta;-ol delta;14 reductase, encoded by GLYMA.13G150900 or GLYMA.10G065700.
- 4alpha;-methyl-5alpha;-ergosta-8,24-dien-3beta;-ol => 24-methylenelophenol in the cytosol. RXN-4161, encoded by GLYMA.09G186700 or GLYMA.13G078900 or GLYMA.09G186900 or GLYMA.09G186800.
- H+ + NADH + oxygen + 24-methylenelophenol => NAD + H2O + 4alpha;-hydroxymethyl-ergosta-7,24(241)-dien-3beta;-ol in the cytosol. RXN-11930, no gene assigned.
- H+ + NADH + oxygen + 4alpha;-hydroxymethyl-ergosta-7,24(241)-dien-3beta;-ol => NAD + 2 H2O + 4alpha;-formyl-ergosta-7,24(241)-dien-3beta;-ol in the cytosol. RXN-11931, no gene assigned.
- NADH + oxygen + 4alpha;-formyl-ergosta-7,24(241)-dien-3beta;-ol => NAD + H2O + 4alpha;-carboxy-ergosta-7,24(241)-dien-3beta;-ol in the cytosol. RXN-11932, no gene assigned.
- NAD + 4alpha;-carboxy-ergosta-7,24(241)-dien-3beta;-ol => NADH + CO2 + episterone in the cytosol. RXN-11933, no gene assigned.
- H+ + NADPH + episterone => NADP+ + episterol in the cytosol. RXN-11934, no gene assigned.
- H+ + NADPH + oxygen + episterol => NADP+ + 2 H2O + 5-dehydro episterol in the cytosol. RXN3O-218, no gene assigned.
- H+ + NADPH + 5-dehydro episterol => NADP+ + 24-methylenecholesterol in the cytosol. RXN-707, encoded by GLYMA.08G224200.
- 24-methylenecholesterol => 24-methyldesmosterol in the cytosol. RXN-4222, encoded by GLYMA.12G028300 or GLYMA.11G103500.
- H+ + NADPH + 24-methyldesmosterol => NADP+ + campesterol in the cytosol. RXN-708, encoded by GLYMA.12G028300 or GLYMA.11G103500.
- H+ + NADPH + oxygen + campesterol => NADP+ + H2O + (22alpha;)-hydroxy-campesterol in the cytosol. RXN-4225, encoded by GLYMA.02G057500 or GLYMA.16G068100 or GLYMA.11G067700 or GLYMA.01G175500 or GLYMA.01G120600.
- H+ + NADPH + oxygen + (22alpha;)-hydroxy-campesterol => NADP+ + H2O + (22R,23R)-22,23-dihydroxycampesterol in the cytosol. RXN-11529, encoded by GLYMA.02G104100 or GLYMA.02G104000 or GLYMA.02G051600 or GLYMA.11G073300 or GLYMA.08G193900 or GLYMA.04G030100 or GLYMA.01G170000 or GLYMA.07G010700.
- NADP+ + campesterol => H+ + NADPH + crinosterol in the cytosol. RXN-4242, no gene assigned.
- campesterol => campest-4-en-3beta;-ol in the cytosol. RXN-709, no gene assigned.
- NAD + campest-4-en-3beta;-ol => H+ + NADH + campest-4-en-3-one in the cytosol. RXN-710, no gene assigned.
- H+ + NADPH + oxygen + campest-4-en-3-one => NADP+ + H2O + (22alpha;)-hydroxy-campest-4-en-3-one in the cytosol. RXN-4231, encoded by GLYMA.02G057500 or GLYMA.16G068100 or GLYMA.11G067700 or GLYMA.01G175500 or GLYMA.01G120600.
- H+ + NADPH + oxygen + (22alpha;)-hydroxy-campest-4-en-3-one => NADP+ + H2O + (22R,23R)-22,23-dihydroxy-campest-4-en-3-one in the cytosol. RXN-11530, encoded by GLYMA.02G104100 or GLYMA.02G104000 or GLYMA.02G051600 or GLYMA.11G073300 or GLYMA.08G193900 or GLYMA.04G030100 or GLYMA.01G170000 or GLYMA.07G010700.
- H+ + NADPH + (22alpha;)-hydroxy-campest-4-en-3-one => NADP+ + (22S,24R)-22-hydroxy-5alpha;-ergostan-3-one in the cytosol. RXN-4229, encoded by GLYMA.07G144400 or GLYMA.11G010000.
- H+ + NADPH + oxygen + (22S,24R)-22-hydroxy-5alpha;-ergostan-3-one => NADP+ + H2O + 3-dehydro-6-deoxoteasterone in the cytosol. RXN-11101, encoded by GLYMA.02G104100 or GLYMA.02G104000 or GLYMA.02G051600 or GLYMA.11G073300 or GLYMA.08G193900 or GLYMA.04G030100 or GLYMA.01G170000 or GLYMA.07G010700.
- H+ + NADPH + campest-4-en-3-one => NADP+ + (5alpha;)-campestan-3-one in the cytosol. RXN-711, encoded by GLYMA.07G144400 or GLYMA.11G010000.
- H+ + NADPH + oxygen + (5alpha;)-campestan-3-one => NADP+ + H2O + (22S,24R)-22-hydroxy-5alpha;-ergostan-3-one in the cytosol. RXN-4230, encoded by GLYMA.02G057500 or GLYMA.16G068100 or GLYMA.11G067700 or GLYMA.01G175500 or GLYMA.01G120600.
- 2 H+ + 2 S-sulfanylglutathione <=> hydrogen sulfide + bisorganyltrisulfane in the cytosol. RXN-10851, no gene assigned.
- H2O + GSH => L-glutamate + L-cysteinyl-glycine in the cytosol. RXN_12618_c, encoded by GLYMA.11G236100 or GLYMA.07G126200 or GLYMA.11G235800 or GLYMA.01G005200 or GLYMA.18G021100.
- H2O + L-cysteinyl-glycine => L-cysteine + Glycine in the cytosol. RXN-6622, no gene assigned.
- 2 H+ + AMP + Sulfite + an oxidized thioredoxin => adenosine 5'-phosphosulfate + a reduced thioredoxin in the cytosol. RXN-12019, encoded by GLYMA.15G108700 or GLYMA.07G261500 or GLYMA.09G004400.
- H2O + adenosine 5'-phosphosulfate => 2 H+ + AMP + sulfate in the cytosol. ADENYLYLSULFATASE-RXN, encoded by GLYMA.19G123100 or GLYMA.19G067800 or GLYMA.18G049000 or GLYMA.18G049100 or GLYMA.15G161000 or GLYMA.01G117800 or GLYMA.01G123000 or GLYMA.U000400 or GLYMA.03G052300 or GLYMA.08G345600 or GLYMA.U000500.
- 3 Pumped-PROTON_c <=> 3 H+ + sulfate in the cytosol. SO4_tx, no gene assigned.
- H+ + ATP + sulfate => diphosphate + adenosine 5'-phosphosulfate in the cytosol. SULFATE-ADENYLYLTRANS-RXN, encoded by GLYMA.13G051000 or GLYMA.10G242600 or GLYMA.20G151500 or GLYMA.19G037600.
- ATP + adenosine 5'-phosphosulfate => H+ + ADP + 3-phosphoadenylylsulfate in the cytosol. ADENYLYLSULFKIN-RXN, encoded by GLYMA.17G161100 or GLYMA.05G105300 or GLYMA.19G112200 or GLYMA.01G194000 or GLYMA.11G047900 or GLYMA.16G040900.
- H+ + ADP + sulfate => phosphate + adenosine 5'-phosphosulfate in the cytosol. SULFATE-ADENYLYLTRANSFERASE-ADP-RXN, encoded by GLYMA.11G032300 or GLYMA.15G242100.
- H2O + dADP + an oxidized thioredoxin <=> ADP + a reduced thioredoxin in the cytosol. ADP reductase, no gene assigned.
- a reduced thioredoxin + CDP => H2O + an oxidized thioredoxin + dCDP in the cytosol. CDPREDUCT-RXN, no gene assigned.
- ATP + dCDP <=> ADP + dCTP in the cytosol. DCDPKIN-RXN, encoded by GLYMA.07G115900 or GLYMA.03G109500.
- H+ + H2O + dCTP => ammonium + dUTP in the cytosol. DCTP-DEAM-RXN, no gene assigned.
- H2O + dUTP => H+ + diphosphate + dUMP in the cytosol. DUTP-PYROP-RXN, encoded by GLYMA.18G048400 or GLYMA.14G207800.
- 2 H2O + dUTP => 2 H+ + 2 phosphate + dUMP in the cytosol. RXN-14199, no gene assigned.
- H2O + dUTP => H+ + phosphate + dUDP in the cytosol. RXN-14219, no gene assigned.
- ATP + dUDP => ADP + dUTP in the cytosol. DUDPKIN-RXN, encoded by GLYMA.07G115900 or GLYMA.03G109500.
- H2O + dUDP => H+ + phosphate + dUMP in the cytosol. RXN-14220, no gene assigned.
- H2O + dCTP => H+ + diphosphate + dCMP in the cytosol. DCTP-PYROPHOSPHATASE-RXN, encoded by GLYMA.U013500 or GLYMA.05G101400 or GLYMA.16G083500 or GLYMA.04G133300 or GLYMA.08G345000 or GLYMA.06G197800 or GLYMA.03G089400 or GLYMA.05G023900.
- H+ + H2O + dCMP => ammonium + dUMP in the cytosol. DCMP-DEAMINASE-RXN, encoded by GLYMA.17G130300 or GLYMA.05G048400.
- ATP + dCMP <=> ADP + dCDP in the cytosol. RXN-7913, encoded by GLYMA.03G102700 or GLYMA.07G121000.
- H2O + dCDP => H+ + phosphate + dCMP in the cytosol. RXN-14187, no gene assigned.
- 2 H2O + dCTP => 2 H+ + 2 phosphate + dCMP in the cytosol. RXN-14198, no gene assigned.
- H2O + dCTP => H+ + phosphate + dCDP in the cytosol. RXN-14216, no gene assigned.
- 2 H+ + 2 a reduced ferredoxin + an oxidized thioredoxin => 2 an oxidized ferredoxin + a reduced thioredoxin in the cytosol. RXN-9944, encoded by GLYMA.19G000200 or GLYMA.05G000300 or GLYMA.19G013800 or GLYMA.13G069100.
- GDP + a reduced thioredoxin => H2O + an oxidized thioredoxin + dGDP in the cytosol. GDPREDUCT-RXN, no gene assigned.
- ATP + dGDP <=> ADP + dGTP in the cytosol. DGDPKIN-RXN, encoded by GLYMA.07G115900 or GLYMA.03G109500.
- 2 H2O + dGTP => 2 H+ + 2 phosphate + dGMP in the cytosol. RXN-14208, no gene assigned.
- ATP + dGMP => ADP + dGDP in the cytosol. GMKALT-RXN, no gene assigned.
- H2O + dGDP => H+ + phosphate + dGMP in the cytosol. RXN-14218, no gene assigned.
- H2O + dGTP => H+ + phosphate + dGDP in the cytosol. RXN-14217, no gene assigned.
- H2O + dGTP => H+ + diphosphate + dGMP in the cytosol. RXN0-385, no gene assigned.
- H+ + NADPH + an oxidized thioredoxin => NADP+ + a reduced thioredoxin in the cytosol. THIOREDOXIN-REDUCT-NADPH-RXN, encoded by GLYMA.15G168700 or GLYMA.01G119900 or GLYMA.18G285200 or GLYMA.10G021200 or GLYMA.16G052800 or GLYMA.16G072400 or GLYMA.10G021000 or GLYMA.13G216300 or GLYMA.02G153100 or GLYMA.15G096700 or GLYMA.13G234500 or GLYMA.19G096600 or GLYMA.05G142700 or GLYMA.02G153000 or GLYMA.01G170900 or GLYMA.02G096300 or GLYMA.03G210400 or GLYMA.06G269000 or GLYMA.10G021100 or GLYMA.18G240400 or GLYMA.03G210100 or GLYMA.10G021300 or GLYMA.07G250600 or GLYMA.06G287000 or GLYMA.19G207600 or GLYMA.19G207700 or GLYMA.15G194800 or GLYMA.09G062300 or GLYMA.07G250500 or GLYMA.02G153200 or GLYMA.13G216200 or GLYMA.10G020900 or GLYMA.15G096600 or GLYMA.15G078600 or GLYMA.13G128900 or GLYMA.09G252200 or GLYMA.03G210500 or GLYMA.19G207400 or GLYMA.09G087000 or GLYMA.19G207300 or GLYMA.12G119200 or GLYMA.03G210200 or GLYMA.10G041900 or GLYMA.11G072200 or GLYMA.17G023900 or GLYMA.10G113100 or GLYMA.01G156600 or GLYMA.11G088200 or GLYMA.02G185300 or GLYMA.16G113100.
- hydrogen peroxide + a reduced thioredoxin => 2 H2O + an oxidized thioredoxin in the cytosol. RXN0_267_c, no gene assigned.
- UDP + a reduced thioredoxin => H2O + an oxidized thioredoxin + dUDP in the cytosol. UDPREDUCT-RXN, no gene assigned.
- H+ + UDP-alpha;-D-glucose + Sulfite => H2O + UDP-alpha;-D-sulfoquinovopyranose in the cytosol. RXN-1223, encoded by GLYMA.19G133100 or GLYMA.03G131100.
- H+ + Sulfite <=> bisulfite in the cytosol. RXN-8315, no gene assigned.
- oxygen + 2-oxoglutarate + thebaine => CO2 + succinate + formaldehyde + oripavine in the cytosol. RXN-8149, encoded by GLYMA.07G209000 or GLYMA.05G137600 or GLYMA.01G061200 or GLYMA.12G235200 or GLYMA.05G096200 or GLYMA.13G264000 or GLYMA.05G094600 or GLYMA.13G366900 or GLYMA.17G025000 or GLYMA.19G073100 or GLYMA.15G240600 or GLYMA.05G137800 or GLYMA.18G184800 or GLYMA.12G235100 or GLYMA.18G184900 or GLYMA.08G149800 or GLYMA.01G056100 or GLYMA.17G108400 or GLYMA.06G008400 or GLYMA.04G008600 or GLYMA.07G176600 or GLYMA.02G124700 or GLYMA.13G222100 or GLYMA.20G011000 or GLYMA.15G090100.
- oxygen + 2-oxoglutarate + oripavine => CO2 + succinate + formaldehyde + morphinone in the cytosol. RXN-8151, encoded by GLYMA.02G210900 or GLYMA.12G235300 or GLYMA.07G176800 or GLYMA.09G046400 or GLYMA.05G137500 or GLYMA.14G178500 or GLYMA.02G124900 or GLYMA.01G068200 or GLYMA.07G135000 or GLYMA.02G125100 or GLYMA.08G092800 or GLYMA.13G263800 or GLYMA.13G263900 or GLYMA.20G010900 or GLYMA.15G154100 or GLYMA.02G125000.
- acetyl-CoA + 16-epivellosimine => coenzyme A + vinorine in the cytosol. 2.3.1.160-RXN, encoded by GLYMA.07G000700 or GLYMA.01G168800 or GLYMA.11G074700 or GLYMA.10G061900 or GLYMA.15G049100 or GLYMA.08G101000 or GLYMA.05G144600.
- taxa-4(20),11-dien-5alpha;-ol + acetyl-CoA => coenzyme A + taxa-4(20),11-dien-5-alpha;-yl acetate in the cytosol. 2.3.1.162-RXN, encoded by GLYMA.03G224000 or GLYMA.11G037200 or GLYMA.08G071800 or GLYMA.02G264600 or GLYMA.18G056200 or GLYMA.19G221100 or GLYMA.08G071400 or GLYMA.11G231600 or GLYMA.13G232400 or GLYMA.13G044100.
- acetyl-CoA + 10-deacetylbaccatin III => coenzyme A + baccatin III in the cytosol. 2.3.1.167-RXN, encoded by GLYMA.05G116500.
- baccatin III + (3R)-3-amino-3-phenylpropanoyl-CoA => coenzyme A + N-debenzoyl-(3'-RS)-2'-deoxytaxol in the cytosol. RXN-8857, encoded by GLYMA.11G162900.
- 2 acetyl-CoA <=> coenzyme A + acetoacetyl-CoA in the cytosol. ACETYL-COA-ACETYLTRANSFER-RXN, encoded by GLYMA.02G308500 or GLYMA.14G004600 or GLYMA.07G268500 or GLYMA.17G005300.
- H+ + NADPH + acetoacetyl-CoA => NADP+ + (S)-3-hydroxybutanoyl-CoA in the cytosol. 3-HYDROXYBUTYRYL-COA-DEHYDROGENASE-RXN, encoded by GLYMA.06G254700 or GLYMA.06G238900.
- (S)-3-hydroxybutanoyl-CoA => (R)-3-hydroxybutanoyl-CoA in the cytosol. 5.1.2.3-RXN, encoded by GLYMA.17G027700 or GLYMA.07G246300 or GLYMA.17G027600 or GLYMA.19G089400 or GLYMA.09G191700 or GLYMA.12G104900 or GLYMA.07G085200 or GLYMA.07G246400.
- NAD + (S)-3-hydroxybutanoyl-CoA <=> H+ + NADH + acetoacetyl-CoA in the cytosol. RXN-11662, encoded by GLYMA.06G254700 or GLYMA.06G238900.
- H2O + acetyl-CoA + acetoacetyl-CoA => H+ + (S)-3-hydroxy-3-methylglutaryl-CoA + coenzyme A in the cytosol. HYDROXYMETHYLGLUTARYL-COA-SYNTHASE-RXN, encoded by GLYMA.10G108800 or GLYMA.01G215500 or GLYMA.11G027000 or GLYMA.09G148500 or GLYMA.05G050300 or GLYMA.17G132300 or GLYMA.16G200200.
- 2 H+ + 2 NADPH + (S)-3-hydroxy-3-methylglutaryl-CoA => 2 NADP+ + (R)-mevalonate + coenzyme A in the cytosol. 1.1.1.34-RXN, encoded by GLYMA.20G058000 or GLYMA.16G113000 or GLYMA.04G167700 or GLYMA.02G273100 or GLYMA.14G045900 or GLYMA.11G088000 or GLYMA.01G156700 or GLYMA.09G196000.
- (R)-mevalonate + ATP => H+ + ADP + CPD-499_c in the cytosol. MEVALONATE-KINASE-RXN, encoded by GLYMA.03G239000 or GLYMA.19G236200.
- (S)-3-hydroxy-3-methylglutaryl-CoA => acetyl-CoA + acetoacetate in the cytosol. HYDROXYMETHYLGLUTARYL-COA-LYASE-RXN, encoded by GLYMA.20G043000 or GLYMA.02G277900 or GLYMA.14G036600 or GLYMA.19G128600 or GLYMA.07G235400.
- acetyl-CoA + ATP + hydrogen carbonate => H+ + phosphate + malonyl-CoA + ADP in the cytosol. ACETYL-COA-CARBOXYLTRANSFER-RXN, encoded by GLYMA.04G104900 or GLYMA.06G263800 or GLYMA.10G109600 or GLYMA.07G137400 or GLYMA.06G105900 or GLYMA.05G221100 or GLYMA.18G196000 or GLYMA.08G027600 or GLYMA.18G195700 or GLYMA.13G057400 or GLYMA.15G248500 or GLYMA.18G195900 or GLYMA.19G028800 or GLYMA.18G265300 or GLYMA.18G243500 or GLYMA.11G233700 or GLYMA.15G010300 or GLYMA.18G023300 or GLYMA.13G363500 or GLYMA.09G248900.
- 3 H+ + 4-coumaryl-CoA + 3 malonyl-CoA => 3 CO2 + 4 coenzyme A + 2',4,4',6'-tetrahydroxychalcone in the cytosol. NARINGENIN-CHALCONE-SYNTHASE-RXN, encoded by GLYMA.08G110900 or GLYMA.05G153200 or GLYMA.08G109300 or GLYMA.08G109500 or GLYMA.08G109200 or GLYMA.11G011500 or GLYMA.09G075200 or GLYMA.08G109400 or GLYMA.08G110300 or GLYMA.08G110500 or GLYMA.19G105100 or GLYMA.08G110700 or GLYMA.01G228700 or GLYMA.02G130400 or GLYMA.01G091400 or GLYMA.06G118500 or GLYMA.08G110400 or GLYMA.09G074900 or GLYMA.13G034300 or GLYMA.05G153100.
- 2',4,4',6'-tetrahydroxychalcone => (2S)-naringenin in the cytosol. Naringenin chalcone isomerase, no gene assigned.
- NADPH + oxygen + (2S)-naringenin => NADP+ + H2O + 2-hydroxynaringenin in the cytosol. naringenin 2-hydroxylase, no gene assigned.
- H+ + 2-hydroxynaringenin <=> naringenin dibenzoylmethane tautomer in the cytosol. RXN-11684, no gene assigned.
- UDP-alpha;-D-glucose + naringenin dibenzoylmethane tautomer => 2 H+ + UDP + 8C-glucosyl-2-hydroxynaringenin in the cytosol. naringenin dibenzoylmethane tautomer C-glucosyltransferase, encoded by GLYMA.16G212000 or GLYMA.09G162400.
- H+ + 8C-glucosyl-2-hydroxynaringenin => H2O + vitexin in the cytosol. 2-hydroxyflavone C-glucoside dehydratase, no gene assigned.
- UDP-alpha;-D-glucose + naringenin dibenzoylmethane tautomer => H+ + UDP + 6C-glucosyl-2-hydroxynaringenin in the cytosol. 6C-naringenin dibenzoylmethane tautomer glucosyltransferase, encoded by GLYMA.16G212000 or GLYMA.09G162400.
- 6C-glucosyl-2-hydroxynaringenin => H2O + isovitexin in the cytosol. 2-hydroxynaringenin-6C-glucoside dehydratase, no gene assigned.
- H+ + NADPH + (2S)-naringenin => NADP+ + apiforol in the cytosol. naringenin 4-reductase, no gene assigned.
- (2S)-naringenin <=> (2R)-naringenin in the cytosol. RXN-14993, no gene assigned.
- H+ + NADPH + oxygen + (2S)-naringenin => NADP+ + H2O + 2,4',5,7-tetrahydroxyisoflavanone in the cytosol. RXN-1541, encoded by GLYMA.13G173400 or GLYMA.13G173500 or GLYMA.07G202400 or GLYMA.07G202300 or G-3601 [G_3601].
- S-adenosyl-L-methionine + 2,4',5,7-tetrahydroxyisoflavanone => 2 H+ + S-adenosyl-L-homocysteine + 2,5,7-trihydroxy-4'-methoxyisoflavanone in the cytosol. RXN-5501, no gene assigned.
- 2,5,7-trihydroxy-4'-methoxyisoflavanone => H2O + biochanin-A in the cytosol. RXN-5502, encoded by GLYMA.01G239500 or GLYMA.07G138600 or GLYMA.10G250300 or GLYMA.20G143400 or GLYMA.02G134100 or GLYMA.10G250200 or GLYMA.01G239400 or GLYMA.01G239300.
- NADPH + oxygen + (2S)-naringenin => NADP+ + 2 H2O + apigenin in the cytosol. RXN-7650, encoded by GLYMA.12G067000 or GLYMA.12G067100 or GLYMA.11G144100.
- NADPH + oxygen + (2S)-naringenin => NADP+ + H2O + eriodictyol in the cytosol. naringenin 3'-hydroxylase, encoded by GLYMA.02G119600 or GLYMA.05G147100 or GLYMA.08G104100.
- 2 H+ + NADPH + oxygen + eriodictyol => NADP+ + H2O + 2-hydroxyeriodictyol in the cytosol. eriodictyol 2-hydroxylase, no gene assigned.
- 2-hydroxyeriodictyol <=> H+ + eriodictyol dibenzoylmethane tautomer in the cytosol. 2-hydroxyeriodictyol tautomerase, no gene assigned.
- UDP-alpha;-D-glucose + eriodictyol dibenzoylmethane tautomer => H+ + UDP + 8C-beta;-D-glucosyl-2-hydroxyeriodictyol in the cytosol. 2-hydroxyeriodictyol dibenzoylmethane tautomer 8C-glucosyltransferase, encoded by GLYMA.16G212000 or GLYMA.09G162400.
- 8C-beta;-D-glucosyl-2-hydroxyeriodictyol => H2O + orientin in the cytosol. 2-hydroxyeriodictyol 8C-glucoside dehydratase, no gene assigned.
- UDP-alpha;-D-glucose + eriodictyol dibenzoylmethane tautomer => H+ + UDP + 6C-beta;-D-glucosyl-2-hydroxyeriodictyol in the cytosol. 2-hydroxyeriodictyol dibenzoylmethane tautomer 6C-glucosyltransferase, encoded by GLYMA.16G212000 or GLYMA.09G162400.
- 6C-beta;-D-glucosyl-2-hydroxyeriodictyol => H2O + isoorientin in the cytosol. 2-hydroxyeriodictyol 6C-glucoside dehydratase, no gene assigned.
- 2 H+ + NADPH + eriodictyol => NADP+ + luteoforol in the cytosol. eridictyol 4-reductase, no gene assigned.
- H+ + NADPH + oxygen + eriodictyol => NADP+ + 2 H2O + luteolin in the cytosol. RXN-7653, no gene assigned.
- oxygen + 2-oxoglutarate + eriodictyol => CO2 + succinate + H2O + luteolin in the cytosol. RXN-7687, no gene assigned.
- S-adenosyl-L-methionine + eriodictyol => H+ + S-adenosyl-L-homocysteine + homoeriodictyol in the cytosol. RXN-7753, encoded by GLYMA.01G004200 or GLYMA.05G223300 or GLYMA.08G030500 or GLYMA.05G223400 or GLYMA.08G030400.
- S-adenosyl-L-methionine + eriodictyol => H+ + S-adenosyl-L-homocysteine + hesperetin in the cytosol. RXN-7754, encoded by GLYMA.01G004200 or GLYMA.05G223300 or GLYMA.08G030500 or GLYMA.05G223400 or GLYMA.08G030400.
- oxygen + 2-oxoglutarate + eriodictyol => CO2 + succinate + (+)-taxifolin in the cytosol. RXN-7775, no gene assigned.
- H+ + NADPH + oxygen + eriodictyol => NADP+ + H2O + (2S)-dihydrotricetin in the cytosol. eriodictyol 5'-hydroxylase, no gene assigned.
- oxygen + 2-oxoglutarate + (2S)-dihydrotricetin => CO2 + succinate + dihydromyricetin in the cytosol. RXN-7922, no gene assigned.
- S-adenosyl-L-methionine + (2S)-naringenin => 2 H+ + S-adenosyl-L-homocysteine + ponciretin in the cytosol. apigenin 4prime;-O-methyltransferase, no gene assigned.
- H2O + 2 malonyl-CoA + hexanoyl-CoA => 2 CO2 + 3 coenzyme A + OH- + triketide pyrone in the cytosol. RXN-10688, encoded by GLYMA.12G023800 or GLYMA.11G097900 or GLYMA.01G073600.
- 3 H+ + 3 malonyl-CoA + 4-dihydrocoumaroyl-CoA => 3 CO2 + 4 coenzyme A + phloretin in the cytosol. RXN-11468, no gene assigned.
- H+ + malonyl-CoA + stearoyl-CoA => CO2 + coenzyme A + 3-oxo-arachidoyl-CoA in the cytosol. 3-oxo-arachidoyl-CoA synthase, no gene assigned.
- H+ + NADPH + 3-oxo-arachidoyl-CoA => NADP+ + (3R)-3-hydroxy-arachidoyl-CoA in the cytosol. 3-oxo-arachidoyl-CoA reductase, no gene assigned.
- (3R)-3-hydroxy-arachidoyl-CoA => H2O + trans-arachido-2-enoyl-CoA in the cytosol. 3-hydroxy-arachidoyl-CoA dehydratase, encoded by GLYMA.01G023400.
- H+ + NADPH + trans-arachido-2-enoyl-CoA => NADP+ + arachidoyl-CoA in the cytosol. trans-arachidon-2-enoyl-CoA reductase, no gene assigned.
- H+ + malonyl-CoA + cyanidin 3-O-[2"-O-(xylosyl)-6"-O-(p-coumaroyl) glucoside] 5-O-glucoside => coenzyme A + cyanidin 3-O-[2"-O-(xylosyl)-6"-O-(p-coumaroyl) glucoside] 5-O-malonylglucoside in the cytosol. cyanidin 3-O-[2"-O-(xylosyl)-6"-O-(p-coumaroyl) glucoside] 5-O-glucoside malonyltransferase, no gene assigned.
- malonyl-CoA + cyanidin-3-O-beta;-D-glucoside => coenzyme A + cyanidin 3-O-(6"-O-malonyl)-beta;-glucoside in the cytosol. cyanidin 3-O-beta;-glucoside-6"-O-malonyltransferase, encoded by GLYMA.12G200000.
- 4 H+ + NADPH + 4-coumaryl-CoA + 3 malonyl-CoA => NADP+ + 3 CO2 + 4 coenzyme A + H2O + isoliquiritigenin in the cytosol. RXN-3142, encoded by GLYMA.14G005700 or GLYMA.15G189300 or GLYMA.02G182500 or GLYMA.20G031100 or GLYMA.18G285800 or GLYMA.02G307300 or G-3771 [G_3771] or G-3782 [G_3782].
- 2 hydrogen peroxide + isoliquiritigenin => 2 H2O + phenoxy radical VI in the cytosol. RXN-11083, no gene assigned.
- H2O + phenoxy radical VI => hydrogen peroxide + phenoxy radical VIII in the cytosol. RXN-11085, encoded by GLYMA.06G145300 or GLYMA.09G022800 or GLYMA.09G022500 or GLYMA.15G128800 or GLYMA.15G129000 or GLYMA.12G129500 or GLYMA.09G022400 or GLYMA.09G023000 or GLYMA.15G128900 or GLYMA.04G220600 or GLYMA.09G022900 or GLYMA.15G128700 or GLYMA.15G129100 or GLYMA.09G022700.
- phenoxy radical VIII => H2O + hispidol in the cytosol. RXN-11087, no gene assigned.
- isoliquiritigenin <=> (2S)-liquiritigenin in the cytosol. RXN-3221, no gene assigned.
- NADPH + oxygen + (2S)-liquiritigenin => NADP+ + H2O + licodione in the cytosol. 1.14.13.87-RXN, no gene assigned.
- NADH + oxygen + (2S)-liquiritigenin => NAD + H2O + licodione in the cytosol. 1.14.13.87-RXN, no gene assigned.
- H+ + NADPH + oxygen + (2S)-liquiritigenin => NADP+ + H2O + 2,4',7-trihydroxyisoflavanone in the cytosol. RXN-3283, encoded by GLYMA.13G173400 or GLYMA.13G173500 or GLYMA.07G202400 or GLYMA.07G202300 or G-3601 [G_3601].
- 2,4',7-trihydroxyisoflavanone => H2O + daidzein in the cytosol. RXN-3284, encoded by GLYMA.01G239600 or GLYMA.10G250200 or GLYMA.07G138600 or GLYMA.11G004200 or GLYMA.10G250300 or GLYMA.20G143400 or GLYMA.01G239500 or GLYMA.01G239400 or GLYMA.02G134100 or GLYMA.01G239300 or G-5704 [G_5704].
- UDP-alpha;-D-glucose + daidzein => H+ + UDP + daidzin in the cytosol. RXN-3584, no gene assigned.
- malonyl-CoA + daidzin => coenzyme A + malonyldaidzin in the cytosol. RXN-3585, no gene assigned.
- H2O + malonyldaidzin => H+ + malonate + daidzin in the cytosol. RXN-3588, no gene assigned.
- H2O + daidzin => beta;-D-glucose + daidzein in the cytosol. RXN-3591, no gene assigned.
- H+ + NADPH + oxygen + daidzein => NADP+ + H2O + 2'-hydroxydaidzein in the cytosol. RXN-4501, no gene assigned.
- H+ + NADPH + 2'-hydroxydaidzein => NADP+ + 2'-hydroxydihydrodaidzein in the cytosol. RXN-4502, no gene assigned.
- H+ + NADPH + 2'-hydroxydihydrodaidzein => NADP+ + (3R)-3-(2,4-dihydroxyphenyl)-3,4-dihydro-2H-1-benzopyran-4,7-diol in the cytosol. RXN-4504, no gene assigned.
- (3R)-3-(2,4-dihydroxyphenyl)-3,4-dihydro-2H-1-benzopyran-4,7-diol => H2O + (6aR,11aR)-3,9-dihydroxypterocarpan in the cytosol. RXN-13699, no gene assigned.
- H+ + NADPH + oxygen + (6aR,11aR)-3,9-dihydroxypterocarpan => NADP+ + H2O + (-)-glycinol in the cytosol. RXN-4505, encoded by GLYMA.03G142000 or GLYMA.17G162300 or GLYMA.01G109000 or GLYMA.02G176200 or GLYMA.10G092600 or GLYMA.12G173900 or GLYMA.03G142100 or GLYMA.19G144700 or GLYMA.12G239100 or GLYMA.10G092500 or GLYMA.19G146800 or GLYMA.03G143700 or GLYMA.19G144600 or G-5681 [G_5681].
- CPD-4211_c + (-)-glycinol => diphosphate + (6alpha;S,11alpha;S)-4-dimethylallyl-3,6alpha;,9-trihydroxypterocarpan in the cytosol. RXN-4509, encoded by GLYMA.08G274800 or GLYMA.01G134600 or GLYMA.11G210500 or GLYMA.20G245100 or GLYMA.10G070200 or GLYMA.11G210400 or GLYMA.11G210300 or GLYMA.03G033100 or GLYMA.10G295300 or GLYMA.10G070100 or GLYMA.10G070300 or GLYMA.20G245200 or GLYMA.01G134700.
- H+ + NADPH + oxygen + (6alpha;S,11alpha;S)-4-dimethylallyl-3,6alpha;,9-trihydroxypterocarpan => NADP+ + 2 H2O + glyceollin I in the cytosol. RXN-4511, no gene assigned.
- CPD-4211_c + (-)-glycinol => diphosphate + (6alpha;S,11alpha;S)-2-dimethylallyl-3,6alpha;,9-trihydroxypterocarpan in the cytosol. RXN-4510, encoded by GLYMA.08G274800 or GLYMA.01G134600 or GLYMA.11G210500 or GLYMA.20G245100 or GLYMA.10G070200 or GLYMA.11G210400 or GLYMA.11G210300 or GLYMA.03G033100 or GLYMA.10G295300 or GLYMA.10G070100 or GLYMA.10G070300 or GLYMA.20G245200 or GLYMA.01G134700.
- H+ + NADPH + oxygen + (6alpha;S,11alpha;S)-2-dimethylallyl-3,6alpha;,9-trihydroxypterocarpan => NADP+ + 2 H2O + glyceollin II in the cytosol. RXN-4512, no gene assigned.
- H+ + NADPH + oxygen + (6alpha;S,11alpha;S)-2-dimethylallyl-3,6alpha;,9-trihydroxypterocarpan => NADP+ + 2 H2O + glyceollin III in the cytosol. RXN-4513, no gene assigned.
- H+ + NADPH + oxygen + (2S)-liquiritigenin => NADP+ + H2O + 6,7,4'-trihydroxyflavanone in the cytosol. RXN-7654, encoded by GLYMA.08G327300 or GLYMA.18G080200 or GLYMA.20G007200 or GLYMA.20G008200 or GLYMA.18G080600 or GLYMA.14G117200 or GLYMA.08G327100 or GLYMA.08G326900 or GLYMA.20G007100 or GLYMA.07G160700 or GLYMA.18G080300 or GLYMA.08G327200 or GLYMA.20G007300 or GLYMA.17G209100 or GLYMA.20G007000 or GLYMA.20G006900 or GLYMA.07G159800 or GLYMA.20G067000 or GLYMA.18G080400 or GLYMA.09G279100 or G-9167 [G_9167].
- H+ + NADPH + oxygen + 6,7,4'-trihydroxyflavanone => NADP+ + H2O + 2,6,7,4'-tetrahydroxyisoflavanone in the cytosol. RXN-7655, no gene assigned.
- 2,6,7,4'-tetrahydroxyisoflavanone => H2O + 6,7,4'-trihydroxyisoflavone in the cytosol. RXN-7656, no gene assigned.
- 3 H+ + 3 malonyl-CoA + benzoyl-CoA => 3 CO2 + 4 coenzyme A + 2,4,6-trihydroxybenzophenone in the cytosol. 2,4,6-trihydroxybenzophenone synthase, encoded by GLYMA.06G118600.
- H+ + NADPH + oxygen + 2,4,6-trihydroxybenzophenone => NADP+ + H2O + 2,3',4,6-tetrahydroxybenzophenone in the cytosol. RXN-7482, no gene assigned.
- H+ + 4-coumaryl-CoA + 2 malonyl-CoA => 2 CO2 + 3 coenzyme A + bis-noryangonin in the cytosol. RXN-7575, encoded by GLYMA.12G023800 or GLYMA.11G097900 or GLYMA.01G073600.
- 2 H+ + H2O + 4-coumaryl-CoA + 3 malonyl-CoA => 3 CO2 + 4 coenzyme A + p-coumaroyltriacetate in the cytosol. RXN-7577, no gene assigned.
- p-coumaroyltriacetate => H2O + p-coumaroyltriacetic acid lactone in the cytosol. RXN-7578, no gene assigned.
- malonyl-CoA + shisonin => coenzyme A + malonylshisonin in the cytosol. RXN-8171, no gene assigned.
- 3 H+ + 4-coumaryl-CoA + 3 malonyl-CoA => 4 CO2 + 4 coenzyme A + trans-resveratrol in the cytosol. RXN-87, no gene assigned.
- 5 H+ + 7 malonyl-CoA + a hexanoyl-[acyl-carrier-protein] => 7 CO2 + 7 coenzyme A + 2 H2O + a holo-[acyl-carrier protein] + norsolorinate anthrone in the cytosol. noranthrone synthase, encoded by GLYMA.14G083400 or GLYMA.17G241700.
- H+ + malonyl-CoA + a palmitoyl-[acp] => CO2 + coenzyme A + a 3-oxo-stearoyl-[acp] in the cytosol. 3-oxo-stearoyl-[acyl-carrier protein] synthase, no gene assigned.
- acetyl-CoA + kanamycin B => H+ + coenzyme A + N6'-acetylkanamycin-B in the cytosol. AMINOGLYCOSIDE-N6-ACETYLTRANSFERASE-RXN, encoded by GLYMA.18G060200 or GLYMA.01G193000 or GLYMA.17G161700.
- acetyl-CoA + (3Z)-hex-3-en-ol => coenzyme A + (3Z)-hex-3-en-1-yl acetate in the cytosol. RXN-11852, no gene assigned.
- acetyl-CoA + propanoyl-CoA => coenzyme A + beta;-ketovaleryl-CoA in the cytosol. RXN-12561, no gene assigned.
- acetyl-CoA + butanoyl-CoA => coenzyme A + 3-oxohexanoyl-CoA in the cytosol. 3-oxohexanoyl-CoA thiolase, no gene assigned.
- acetyl-CoA + octanoyl-CoA => coenzyme A + 3-oxodecanoyl-CoA in the cytosol. acetyl-CoA C-octanoyltransferase, no gene assigned.
- acetyl-CoA + decanoyl-CoA => coenzyme A + 3-oxododecanoyl-CoA in the cytosol. decanoyl-CoA C-acyltransferase, no gene assigned.
- acetyl-CoA + hexanoyl-CoA => coenzyme A + 3-oxooctanoyl-CoA in the cytosol. hexanoyl-CoA C-acyltransferase, no gene assigned.
- acetyl-CoA + succinyl-CoA => coenzyme A + 3-oxoadipyl-CoA in the cytosol. RXN-3641, encoded by GLYMA.13G365000.
- acetyl-CoA + benzyl alcohol => coenzyme A + benzyl acetate in the cytosol. RXN-6762, no gene assigned.
- acetyl-CoA + geraniol => coenzyme A + geranyl acetate in the cytosol. geraniol acetyl-CoA acetyltransferase, encoded by GLYMA.03G028700 or GLYMA.02G073800 or GLYMA.20G180700 or GLYMA.13G108000 or GLYMA.10G209900 or GLYMA.09G076400.
- spermine + acetyl-CoA => H+ + coenzyme A + N1-acetylspermine in the cytosol. RXN-9939, no gene assigned.
- oxygen + H2O + N1-acetylspermine => hydrogen peroxide + 3-aminopropanal + N1-acetylspermidine in the cytosol. Polyamine oxidase, encoded by GLYMA.02G018800 or GLYMA.10G090700 or GLYMA.09G227500 or GLYMA.15G276500.
- oxygen + H2O + N1-acetylspermidine => hydrogen peroxide + putrescine + 3-acetamidopropanal in the cytosol. non-specific polyamine oxidase, encoded by GLYMA.14G209400 or GLYMA.14G216900 or GLYMA.08G303800 or GLYMA.14G032300 or GLYMA.13G153100 or GLYMA.02G240000 or GLYMA.02G282000 or GLYMA.18G116300 or GLYMA.09G185800 or GLYMA.06G250100 or GLYMA.07G090100 or GLYMA.17G255500 or GLYMA.18G045100 or GLYMA.02G159100 or GLYMA.15G276500 or GLYMA.10G090700 or GLYMA.09G227500 or GLYMA.02G018800 or GLYMA.09G063000 or GLYMA.15G169600 or GLYMA.17G055000 or GLYMA.13G104100.